Streptococcus pyogenes MGAS10270 SEED model (ModelSEED/ProjectNotebooks): Formaldehyde assimilation: Ribulose monophosphate pathway
Organism: Streptococcus pyogenes MGAS10270
6 reactions and 6 genes.

1. beta-D-Glucose 6-phosphate ketol-isomerase, EC 5.3.1.9
   beta-D-Glucose 6-phosphate <=> D-fructose-6-phosphate  (cytosol)
   Genes: peg.187

2. D-Glucose-6-phosphate ketol-isomerase, EC 5.3.1.9
   D-glucose-6-phosphate <=> D-fructose-6-phosphate  (cytosol)
   Genes: peg.187

3. L-Glutamine:D-fructose-6-phosphate aminotransferase (hexose, EC 2.6.1.16
   L-Glutamine + D-fructose-6-phosphate <=> L-Glutamate + D-Glucosamine phosphate  (cytosol)
   Genes: peg.1100

4. D-Glucosamine-6-phosphate ketol-isomerase(deaminating), EC 3.5.99.6
   H2O + D-Glucosamine phosphate => NH3 + D-fructose-6-phosphate  (cytosol)
   Genes: peg.1209

5. D-Fructose-1,6-bisphosphate D-glyceraldehyde-3-phosphate-lyase, EC 4.1.2.13
   D-fructose-1,6-bisphosphate <=> Glycerone-phosphate + Glyceraldehyde3-phosphate  (cytosol)
   Genes: peg.1676

6. 2-dehydro-3-deoxy-D-gluconate-6-phosphate, EC 4.1.2.14
   2-Keto-3-deoxy-6-phosphogluconate <=> Pyruvate + Glyceraldehyde3-phosphate  (cytosol)
   Genes: (peg.1172) or (peg.522)